One subsystem of AGORA2 Escherichia coli O157 str NCCP15738, a genome-scale metabolic model of Escherichia coli O157 str NCCP15738, version 2.01: 7 reactions and 10 genes.

reaction | equation | compartment | EC | gene rule | PMID
N-acetylglutamate synthase | Acetyl-CoA + L-glutamate => N-acetyl-L-glutamate(2-) + Coenzyme A + proton | cytosol | 2.3.1.1 | 1317131.3.940_1.peg | -
Acetylornithine deacetylase, reversible | N(2)-acetyl-L-ornithine + Water <=> Acetate + Ornithine | cytosol | 3.5.1.14, 3.5.1.16 | 1317131.3.1747_10.peg or 1317131.3.2146.peg or 1317131.3.3517.peg or 1317131.3.468.peg | -
ornithine carbamoyltransferase | Carbamoyl phosphate + Ornithine <=> L-citrulline + proton + hydrogenphosphate | cytosol | 2.1.3.3 | 1317131.3.3036_21.peg | -
Ornithine Decarboxylase | proton + Ornithine => Carbon dioxide + Putrescine | cytosol | 4.1.1.17 | D834_RS0105465 or D834_RS0112525 | -
Spermidine Synthase | S-Adenosylmethioninamine + Putrescine => 5-Methylthioadenosine + proton + Spermidine | cytosol | 2.5.1.16 | D834_RS0105885 | -
N-acetyl-g-glutamyl-phosphate reductase | 2-acetamido-5-oxopentanoate + Nicotinamide adenine dinucleotide phosphate + hydrogenphosphate <=> N-acetyl-L-gamma-glutamyl phosphate(3-) + proton + Nicotinamide adenine dinucleotide phosphate - reduced | cytosol | 1.2.1.38 | 1317131.3.2534.peg | -
L-Glutamate 5-Semialdehyde Dehydratase (Spontaneous) | L-Glutamate 5-semialdehyde => 1-Pyrroline-5-carboxylate + Water + proton | cytosol | - | - | -

Subsystem: Urea cycle